lactate fermentation to acetate, CO2 and hydrogen (Desulfovibrionales) in Serinicoccus marinus
Subsystem of Serinicoccus-marinus (paromita98/RECONSTRUCTION-OF-GENOME-SCALE-METABOLIC-MODEL), a genome-scale metabolic model of Serinicoccus marinus. It holds 7 reactions and 4 genes.

- 2 Cytochrome c3+ + L-Lactate -> 2 H+ + Pyruvate + 2 Cytochrome c2+ in the cytosol. (S)-Lactate:ferricytochrome-c 2-oxidoreductase (EC 1.1.2.3), no gene assigned.
- H+ + CO2 + Acetyl-CoA + 2 Reducedferredoxin <-> Pyruvate + CoA + 2 Oxidizedferredoxin in the cytosol. pyruvate ferredoxin oxidoreductase (EC 1.2.7.1, 1.2.7.2), no gene assigned.
- 2 H+ + Pyruvate + CoA + FMN -> CO2 + Acetyl-CoA + FMNH2 in the cytosol. PDH2 (EC 1.2.7.1, 1.2.7.2), no gene assigned.
- Phosphate + Acetyl-CoA <-> CoA + Acetylphosphate in the cytosol. acetyl-CoA:phosphate acetyltransferase (EC 2.3.1.8), encoded by NZ_CP043808_1_1578219_1576183.
- ATP + Acetate <-> ADP + Acetylphosphate in the cytosol. ATP:acetate phosphotransferase (EC 2.7.2.1), encoded by NZ_CP043808_1_1576087_1575014.
- D-Lactate + 2 Ferricytochrome c-553 <-> Pyruvate + 2 Ferrocytochrome c-553 in the cytosol. (R)-Lactate:ferricytochrome-c-553 2-oxidoreductase (EC 1.1.2.5), encoded by NZ_CP043808_1_2015062_2016441 or NZ_CP043808_1_250344_248992.
- CoA + 2-Oxobutyrate + 2 Oxidizedferredoxin -> H+ + CO2 + Propionyl-CoA + 2 Reducedferredoxin in the cytosol. 2-oxobutanoate:ferredoxin 2-oxidoreductase (CoA-propionylating) (EC 1.2.7.1, 1.2.7.2), no gene assigned.

Genes: NZ_CP043808_1_1578219_1576183, NZ_CP043808_1_1576087_1575014, NZ_CP043808_1_2015062_2016441, NZ_CP043808_1_250344_248992